# Cardiolipin Biosynthesis CL(13:0/13:0/18:2(9Z,11Z)/18:2(9Z,11Z)) (SMP0665671)

Organism: Rattus norvegicus
Category: Metabolite Pathway / Metabolic
Propagated by homology from SMP0225167

## Description
Cardiolipin (CL) is an important component of the inner mitochondrial membrane where it constitutes about 20% of the total lipid composition. It is essential for the optimal function of numerous enzymes that are involved in mitochondrial energy metabolism (Wikipedia). Cardiolipin biosynthesis occurs mainly in the mitochondria, but there also exists an alternative synthesis route for CDP-diacylglycerol that takes place in the endoplasmic reticulum. This second route may supplement this pathway. All membrane-localized enzymes are coloured dark green in the image. First, dihydroxyacetone phosphate (or glycerone phosphate) from glycolysis is used by the cytosolic enzyme glycerol-3-phosphate dehydrogenase [NAD(+)] to synthesize sn-glycerol 3-phosphate. Second, the mitochondrial outer membrane enzyme glycerol-3-phosphate acyltransferase esterifies an acyl-group to the sn-1 position of sn-glycerol 3-phosphate to form 1-acyl-sn-glycerol 3-phosphate (lysophosphatidic acid or LPA). Third, the enzyme 1-acyl-sn-glycerol-3-phosphate acyltransferase converts LPA into phosphatidic acid (PA or 1,2-diacyl-sn-glycerol 3-phosphate) by esterifying an acyl-group to the sn-2 position of the glycerol backbone. PA is then transferred to the inner mitochondrial membrane to continue cardiolipin synthesis. Fourth, magnesium-dependent phosphatidate cytidylyltransferase catalyzes the conversion of PA into CDP-diacylglycerol. Fifth, CDP-diacylglycerol--glycerol-3-phosphate 3-phosphatidyltransferase synthesizes phosphatidylglycerophosphate (PGP). Sixth, phosphatidylglycerophosphatase and protein-tyrosine phosphatase dephosphorylates PGP to form phosphatidylglycerol (PG). Last, cardiolipin synthase catalyzes the synthesis of cardiolipin by transferring a phosphatidyl group from a second CDP-diacylglycerol to PG. It requires a divalent metal cation cofactor.

## References
PMID 15057822, PMID 22673903, PMID 15489334, PMID 15632090